One subsystem of Model Exported from COBRA Toolbox (emilpaulitz/PCM), a genome-scale metabolic model of an organism or community that the file does not name: 4 reactions and 4 genes.

reaction | equation | compartment | EC | gene rule | PMID
Gln synthetase | Adenosine 5-triphosphate + Glutamate + Ammonia + 1.55063 prot_G01295 -> Adenosine 5-diphosphate + Orthophosphate + Glutamine + H+, proton | chloroplast | 6.3.1.2 | ATTaz_0_5G35770 | -
L-glutamate:ferredoxin oxidoreductase (transaminating) | alpha-Ketoglutarate, 2-Oxoglutarate + Glutamine + 2 H+, proton + 2 Reduced ferredoxin + 0.30047 prot_G00620 -> 2 Glutamate + 2 Oxidized ferredoxin | chloroplast | 1.4.7.1 | ATTaz_0_2G40130 | -
L-glutamate:ferredoxin oxidoreductase (transaminating) | alpha-Ketoglutarate, 2-Oxoglutarate + Glutamine + 2 H+, proton + 2 Reduced ferredoxin + 0.298901 prot_G01238 -> 2 Glutamate + 2 Oxidized ferredoxin | chloroplast | 1.4.7.1 | ATTaz_0_5G13060 | -
L-glutamate:ferredoxin oxidoreductase (transaminating) | alpha-Ketoglutarate, 2-Oxoglutarate + Glutamine + 2 H+, proton + 2 Reduced ferredoxin + 0.409521 prot_G01307 -> 2 Glutamate + 2 Oxidized ferredoxin | chloroplast | 1.4.7.1 | ATTaz_0_5G52130 | -

Subsystem: MetaCyc:glutamate-glutamine shuttle